AGORA2 Escherichia coli O157 H7 str 2149: Fructose and mannose metabolism
Organism: Escherichia coli O157 H7 str 2149
19 reactions and 23 genes.

reaction | equation | compartment | EC | gene rule | PMID
D-Fructose 1-Phosphate D-Glyceraldehyde-3-Phosphate-Lyase | D-Fructose 1-phosphate ⇌ Dihydroxyacetone phosphate + D-Glyceraldehyde | cytosol | 4.1.2.13 | A4C44_RS04680 | -
L-fuculose 1-phosphate aldolase | L-Fuculose 1-phosphate ⇌ Dihydroxyacetone phosphate + (S)-lactaldehyde | cytosol | 4.1.2.17 | A4C44_RS05415 | -
Rhamnulose-1-phosphate aldolase | L-Rhamnulose 1-phosphate ⇌ Dihydroxyacetone phosphate + (S)-lactaldehyde | cytosol | 4.1.2.19 | A4C44_RS26715 | -
L-fucose isomerase | L-fucose ⇌ L-fuculose | cytosol | 5.3.1.25 | A4C44_RS05405 | -
L-fuculokinase | ATP + L-fuculose → ADP + L-Fuculose 1-phosphate + proton | cytosol | 2.7.1.51 | A4C44_RS05400 | -
Hexokinase (D-Mannose:ATP) | ATP + D-Mannose → ADP + proton + D-Mannose 6-phosphate | cytosol | 2.7.1.1, 2.7.1.7 | - | -
Mannose-6-Phosphate Isomerase | D-Mannose 6-phosphate ⇌ D-Fructose 6-phosphate | cytosol | 5.3.1.8 | A4C44_RS09575 or A4C44_RS12695 or A4C44_RS09485 | -
mannitol-1-phosphate 5-dehydrogenase | D-Mannitol 1-phosphate + Nicotinamide adenine dinucleotide ⇌ D-Fructose 6-phosphate + proton + Nicotinamide adenine dinucleotide - reduced | cytosol | 1.1.1.17 | A4C44_RS01070 | -
sorbitol-6-phosphate dehydrogenase | Nicotinamide adenine dinucleotide + D-Sorbitol 6-phosphate ⇌ D-Fructose 6-phosphate + proton + Nicotinamide adenine dinucleotide - reduced | cytosol | 1.1.1.140 | A4C44_RS05900 or A4C44_RS26010 | -
Phosphomannomutase | D-Mannose 1-phosphate ⇌ D-Mannose 6-phosphate | cytosol | 5.4.2.8 | A4C44_RS09490 or A4C44_RS09580 | -
Mannose-1-Phosphate Guanylyltransferase (GDP) | GDP + proton + D-Mannose 1-phosphate → GDP-alpha-D-mannose(2-) + hydrogenphosphate | cytosol | 2.7.7.22 | A4C44_RS09485 or A4C44_RS09575 | -
GDP-D-Mannose Dehydratase | GDP-alpha-D-mannose(2-) → GDP-4-dehydro-6-deoxy-alpha-D-mannose(2-) + Water | cytosol | 4.2.1.47 | A4C44_RS09465 or A4C44_RS09560 | -
GDP-L-Fucose Synthase | GDP-4-dehydro-6-deoxy-alpha-D-mannose(2-) + proton + Nicotinamide adenine dinucleotide phosphate - reduced → GDP-L-fucose(2-) + Nicotinamide adenine dinucleotide phosphate | cytosol | 1.1.1.271 | A4C44_RS09470 or A4C44_RS09565 | -
Alpha-galactosidase (EC 3.2.1.22) | Water + mannotriose (beta-1,4) ⇌ D-Galactose + Melibiose | cytosol | 3.2.1.22 | A4C44_RS25380 | -
L-rhamnose isomerase | L-Rhamnose ⇌ L-Rhamnulose | cytosol | 5.3.1.14 | A4C44_RS26710 | -
rhamnulokinase | ATP + L-Rhamnulose → ADP + proton + L-Rhamnulose 1-phosphate | cytosol | 2.7.1.5 | A4C44_RS26705 | -
L-sorbose 1-phosphate reductase | Nicotinamide adenine dinucleotide phosphate - reduced + L-Sorbose 1-phosphate ⇌ Nicotinamide adenine dinucleotide phosphate + D-Sorbitol 6-phosphate | cytosol | 1.1.1.- | A4C44_RS26035 | -
xylose isomerase | D-glucose ⇌ D-Fructose | cytosol | 5.3.1.5 | A4C44_RS01220 | -
Hexokinase (D-Fructose:ATP) | ATP + D-Fructose → ADP + D-Fructose 6-phosphate + proton | cytosol | 2.7.1.1, 2.7.1.4 | A4C44_RS07590 | -